# C5-Branched dibasic acid metabolism - Staphylococcus aureus subsp. aureus JKD6008 (MRSA/VISA)
KEGG pathway suk00660
Organism: Staphylococcus aureus subsp. aureus JKD6008 (MRSA/VISA) (Prokaryotes > Bacteria > Bacilli > Staphylococcus)
Projected from a reference pathway through KEGG orthologs, so not all of it need apply to this organism.
Class: Metabolism > Carbohydrate metabolism

## Isoleucine biosynthesis, pyruvate => 2-oxobutanoate (module M00535, partly present)
1. Pyruvate => (R)-2-Methylmalate. Reaction R07399. No gene is listed for this step.
2. (R)-2-Methylmalate <=> 2-Methylmaleate. (R)-2-Methylmalate <=> 2-Methylmaleate + H2O (R03896, EC 4.2.1.35). Catalysed by 3-isopropylmalate/(R)-2-methylmalate dehydratase large subunit: leuC (SAA6008_02097); 3-isopropylmalate/(R)-2-methylmalate dehydratase small subunit: leuD (SAA6008_02098).
3. 2-Methylmaleate <=> D-erythro-3-Methylmalate. 2-Methylmaleate + H2O <=> D-erythro-3-Methylmalate (R03898, EC 4.2.1.35). Catalysed by 3-isopropylmalate/(R)-2-methylmalate dehydratase large subunit: leuC; 3-isopropylmalate/(R)-2-methylmalate dehydratase small subunit: leuD.
4. D-erythro-3-Methylmalate <=> 2-Oxobutanoate. 2-Oxobutanoate + CO2 + NADH + H+ <=> D-erythro-3-Methylmalate + NAD+ (R00994, EC 1.1.1.85). Catalysed by 3-isopropylmalate dehydrogenase: leuB (SAA6008_02096).

## Further reactions
- Pyruvate => (S)-2-Acetolactate. (S)-2-Acetolactate + CO2 <=> 2 Pyruvate (R00226, EC 2.2.1.6). Catalysed by acetolactate synthase I/II/III large subunit: ilvB (SAA6008_02092), alsS (SAA6008_02248); acetolactate synthase I/III small subunit: SAA6008_02093.
- (S)-2-Acetolactate => (R)-Acetoin. (S)-2-Acetolactate <=> (R)-Acetoin + CO2 (R02948, EC 4.1.1.5). Catalysed by acetolactate decarboxylase: budA1 (SAA6008_02247), budA2 (SAA6008_02658).
- Itaconate <=> Itaconyl-CoA. ATP + Itaconate + CoA <=> ADP + Orthophosphate + Itaconyl-CoA (R02404, EC 6.2.1.5). Catalysed by succinyl-CoA synthetase alpha subunit: sucD (SAA6008_01201); succinyl-CoA synthetase beta subunit: sucC (SAA6008_01200).

## Compounds on the reference map, across all species
Pyruvate; Acetyl-CoA; L-Glutamate; 2-Oxoglutarate; Acetate; Glyoxylate; Propanoyl-CoA; 2-Oxobutanoate; cis-Aconitate; Itaconate; Itaconyl-CoA; 4-Methylene-L-glutamate; (R)-Acetoin; (3S)-Citramalyl-CoA; 4-Methylene-L-glutamine; Mesaconate; 2-Methylmaleate; trans-Aconitate; (R)-2-Methylmalate; (S)-2-Methylmalate; 2-Hydroxyglutarate; Propanoyl phosphate; L-threo-3-Methylaspartate; (S)-2-Acetolactate; L-erythro-3-Methylmalyl-CoA; 2-Methylfumaryl-CoA; L-threo-3-Methylmalate; Methyloxaloacetate; D-threo-3-Methylmalate; D-erythro-3-Methylmalate; Parapyruvate; 4-Hydroxy-4-methylglutamate; 4-Methylene-2-oxoglutarate; 4-Methyl-L-glutamate; 2-Hydroxyparaconate

## Related pathways
- Glycolysis / Gluconeogenesis; Citrate cycle (TCA cycle); Alanine, aspartate and glutamate metabolism; Valine, leucine and isoleucine biosynthesis; Pyruvate metabolism; Propanoate metabolism; Nicotinate and nicotinamide metabolism
